One subsystem of AGORA2 Streptococcus mutans KK23, a genome-scale metabolic model of Streptococcus mutans KK23, version 2.01: 4 reactions and 4 genes.

reaction | equation | compartment | EC | gene rule | PMID
6, 7-Dihydropteridine Reductase | 6,7-dihydrobiopterin + H+ + NADH -> NAD+ + 5,6,7,8-tetrahydrobiopterin | cytosol | 1.5.1.34 | D818_RS02030 or D818_RS06885 | -
GTP Cyclohydrolase I | GTP + H2O -> 7,8-dihydroneopterin 3-triphosphate(4-) + Formate + H+ | cytosol | 3.5.4.16 | 1257039.3.865_1.peg | -
6-Pyruvoyltetrahydropterin Synthase | 7,8-dihydroneopterin 3-triphosphate(4-) -> 6-pyruvoyl-5,6,7,8-tetrahydropterin + triphosphate(5-) | cytosol | 4.2.3.12 | WP_002265145.1 | -
NADPH:6, 7-Dihydropteridine Oxidoreductase Ec:1.5.1.34 | 6,7-dihydrobiopterin + H+ + NADPH -> NADP+ + 5,6,7,8-tetrahydrobiopterin | cytosol | - | D818_RS06885 or D818_RS02030 | -

Subsystem: Tetrahydrobiopterin metabolism